One subsystem of Path2Models BMID000000140973, a genome-scale metabolic model of Allochromatium vinosum (strain ATCC 17899 / DSM 180 / NBRC 103801 / D): 17 reactions and 27 genes.
The model assigns no subsystems; reactions are grouped by the KEGG pathway of their KEGG reaction, so a group may be only a fragment of its pathway. Arrows are two-way because the pipeline did not curate directions.

reaction | equation | compartment | EC | gene rule | PMID
ATP:L-aspartate 4-phosphotransferase | ATP + L-aspartate(1-) <=> 4-phosphonato-L-aspartic acid(2-) + ADP | intracellular | 2.7.2.4 | Alvin_1101 or MetaCyc_GCJK_1117_MONOMER | -
L-Aspartate-4-semialdehyde:NADP+ oxidoreductase (phosphorylating) | H(+) + 4-phosphonato-L-aspartic acid(2-) + NADPH <=> L-aspartate 4-semialdehyde + NADP(+) + phosphate | intracellular | 1.2.1.11 | Alvin_1605 or MetaCyc_GCJK_1630_MONOMER | -
L-Homoserine:NAD+ oxidoreductase | H(+) + NADH(2-) + L-aspartate 4-semialdehyde <=> L-homoserine zwitterion + NAD(+) | intracellular | 1.1.1.3 | Alvin_2123 | -
L-homoserine:NADP+ oxidoreductase | H(+) + L-aspartate 4-semialdehyde + NADPH <=> L-homoserine zwitterion + NADP(+) | intracellular | 1.1.1.3 | Alvin_2123 or MetaCyc_GCJK_2166_MONOMER | -
2,3,4,5-Tetrahydrodipicolinate:NADP+ oxidoreductase | H(+) + NADPH + (S)-2,3-dihydrodipicolinate <=> (S)-2,3,4,5-tetrahydrodipicolinate(2-) + NADP(+) | intracellular | 1.3.1.26 | Alvin_1851 | -
2,3,4,5-Tetrahydrodipicolinate:NAD+ oxidoreductase | H(+) + NADH(2-) + (S)-2,3-dihydrodipicolinate <=> (S)-2,3,4,5-tetrahydrodipicolinate(2-) + NAD(+) | intracellular | 1.3.1.26 | Alvin_1851 | -
Succinyl-CoA:2,3,4,5-tetrahydropyridine-2,6-dicarboxylate N-succinyltransferase | H2O + (S)-2,3,4,5-tetrahydrodipicolinate(2-) + succinyl-CoA(5-) <=> CoA + L-2-succinylamino-6-oxoheptanedioate(3-) | intracellular | 2.3.1.117 | Alvin_0411 | -
N-Succinyl-L-2,6-diaminoheptanedioate:2-oxoglutarate amino-transferase | L-2-succinylamino-6-oxoheptanedioate(3-) + L-glutamate <=> N-(3-carboxylatopropionyl)-LL-2,6-diaminopimelate(2-) + 2-oxoglutarate | intracellular | 2.6.1.17 | Alvin_0410 or MetaCyc_GCJK_418_MONOMER | -
acetyl-CoA:2-oxoglutarate C-acetyltransferase (thioester-hydrolysing, carboxymethyl forming) | H2O + 2-oxoglutarate + acetyl-CoA(4-) <=> H(+) + (2R)-homocitrate + CoA | intracellular | 2.3.3.14, 4.1.3.21 | Alvin_1499 or MetaCyc_GCJK_1521_MONOMER | -
2-Hydroxybutane-1,2,4-tricarboxylate hydro-lyase | H2O + but-1-ene-1,2,4-tricarboxylate <=> (2R)-homocitrate | intracellular | 4.2.1.114, 4.2.1.36, 4.2.1.79 | Alvin_0079 or Alvin_1513 | -
N-Succinyl-LL-2,6-diaminoheptanedioate amidohydrolase | succinate(2-) + (2S,6S)-2,6-diaminopimelic acid dizwitterion <=> N-(3-carboxylatopropionyl)-LL-2,6-diaminopimelate(2-) + H2O | intracellular | 3.5.1.18 | Alvin_0412 or MetaCyc_GCJK_420_MONOMER | -
R04336 | H(+) + H2O + (S)-2,3,4,5-tetrahydrodipicolinate(2-) <=> (S)-2-amino-6-oxopimelate | intracellular | 3.5.99.- | - | -
L-aspartate-4-semialdehyde hydro-lyase [adding pyruvate and cyclizing; (2S,4S)-4-hydroxy-2,3,4,5-tetrahydrodipicolinate-forming] | pyruvate + L-aspartate 4-semialdehyde <=> H(+) + H2O + (4S)-4-hydroxy-2,3,4,5-tetrahydro-(2S)-dipicolinate | intracellular | 4.3.3.-, 4.3.3.7 | Alvin_2411 or MetaCyc_GCJK_2464_MONOMER | -
UDP-N-acetylmuramoyl-L-alanyl-D-glutamyl-meso-2,6-diaminoheptanedioate:D-alanyl-D-alanine ligase(ADP-forming) | H(+) + UDP-N-acetylmuramoyl-L-alanyl-D-glutamyl-6-carboxy-L-lysyl-D-alanyl-D-alanine + ADP + phosphate <=> UDP-N-acetylmuramoyl-L-alanyl-D-gamma-glutamyl-meso-2,6-diaminoheptanedioate(4-) + ATP + D-alanyl-D-alanine | intracellular | 6.3.2.10, 6.3.2.15 | Alvin_0129 or MetaCyc_GCJK_135_MONOMER | -
UDP-N-acetylmuramoyl-L-alanyl-D-glutamate:(L)-meso-2,6-diaminoheptanedioate gamma-ligase (ADP-forming) | H(+) + UDP-N-acetylmuramoyl-L-alanyl-D-gamma-glutamyl-meso-2,6-diaminoheptanedioate(4-) + ADP + phosphate <=> ATP + meso-2,6-diaminopimelic acid dizwitterion + UDP-N-acetylmuramoyl-L-alanyl-D-glutamate(4-) | intracellular | 6.3.2.13 | Alvin_0427 or MetaCyc_GCJK_436_MONOMER | -
LL-2,6-Diaminoheptanedioate 2-epimerase | (2S,6S)-2,6-diaminopimelic acid dizwitterion <=> meso-2,6-diaminopimelic acid dizwitterion | intracellular | 5.1.1.7 | Alvin_2089 or MetaCyc_GCJK_2132_MONOMER | -
meso-2,6-diaminoheptanedioate carboxy-lyase (L-lysine-forming) | H(+) + meso-2,6-diaminopimelic acid dizwitterion <=> CO(2) + L-lysinium(1+) | intracellular | 4.1.1.20 | Alvin_1810 or Alvin_2087 or MetaCyc_GCJK_2130_MONOMER | -

Genes: Alvin_1101, MetaCyc_GCJK_1117_MONOMER, Alvin_1605, MetaCyc_GCJK_1630_MONOMER, Alvin_2123, MetaCyc_GCJK_2166_MONOMER, Alvin_0129, MetaCyc_GCJK_135_MONOMER, Alvin_2411, MetaCyc_GCJK_2464_MONOMER, Alvin_1851, Alvin_0411, Alvin_0410, MetaCyc_GCJK_418_MONOMER, Alvin_0412, MetaCyc_GCJK_420_MONOMER, Alvin_2089, MetaCyc_GCJK_2132_MONOMER, Alvin_1810, Alvin_2087, MetaCyc_GCJK_2130_MONOMER, Alvin_1499, MetaCyc_GCJK_1521_MONOMER, Alvin_0427, MetaCyc_GCJK_436_MONOMER, Alvin_0079, Alvin_1513

Subsystem: Lysine biosynthesis